Pathway: Protein processing in endoplasmic reticulum - Microbacterium sp. Nx66
KEGG pathway minx04141
Organism: Microbacterium sp. Nx66 (Prokaryotes > Bacteria > Actinomycetota > Microbacterium)
The steps and any description are KEGG's general ones. This genome's genes are matched to them by orthology.
Only part of this genome's gene assignments is listed here.
Class: Genetic Information Processing > Folding, sorting and degradation

[Genes]
- MICNX66_3018: 18 kDa antigen 1 [K13993]
